796_or_mb1_mdr_rdr_dp_mb2_lib_bz_fix (JorgeAEP/JorgeEspejel_MasterThesis): Transport, extracellular
Organism: an organism or community that the file does not name
42 reactions and 21 genes.
The model file names no subsystems; reactions are grouped by the subsystem or pathway that their identifiers have in BiGG, VMH, KEGG or MetaCyc, so a group may be only a fragment of its pathway.

1. Assumed Passive Diffusion into Extracellular Space
   (R)-Propane-1,2-diol [cytosol] <=> (R)-Propane-1,2-diol [extracellular space]

2. Acetoacetate transport via proton symport
   Acetoacetate [extracellular space] + H+ [extracellular space] => Acetoacetate [cytosol] + H+ [cytosol]
   Genes: CPMLCC_02210

3. Acetaldehyde reversible transport
   Acetaldehyde [extracellular space] <=> Acetaldehyde [cytosol]
   Genes: none (spontaneous)

4. Transport of N-Acetyl-L-Glutamate, Diffusion
   N-Acetyl-L-glutamate [cytosol] <=> N-Acetyl-L-glutamate [extracellular space]

5. Acetate reversible transport via proton symport
   Acetate [extracellular space] + H+ [extracellular space] => Acetate [cytosol] + H+ [cytosol]
   Genes: CPMLCC_02210

6. 2 oxoglutarate reversible transport via symport
   2-Oxoglutarate [extracellular space] + H+ [extracellular space] => 2-Oxoglutarate [cytosol] + H+ [cytosol]
   Genes: CPMLCC_00478

7. L arganine reversible transport via proton symport
   L-Arginine [extracellular space] + H+ [extracellular space] => L-Arginine [cytosol] + H+ [cytosol]
   Genes: CPMLCC_00932

8. ARGtiDF
   L-Arginine [extracellular space] <=> L-Arginine [cytosol]
   Genes: CPMLCC_01639

9. Citrate reversible transport via symport
   Citrate [extracellular space] + H+ [extracellular space] => Citrate [cytosol] + H+ [cytosol]
   Genes: CPMLCC_04121

10. CO2 transporter via diffusion
   CO2 [extracellular space] <=> CO2 [cytosol]
   Genes: none (spontaneous)

11. L cysteine reversible transport via proton symport
   L-Cysteine [extracellular space] + H+ [extracellular space] => L-Cysteine [cytosol] + H+ [cytosol]
   Genes: CPMLCC_00120

12. Deoxyadenosine transport in via proton symport
   Deoxyadenosine [extracellular space] + H+ [extracellular space] => Deoxyadenosine [cytosol] + H+ [cytosol]
   Genes: CPMLCC_00257

13. Deoxycytidine transport in via proton symport
   Deoxycytidine [extracellular space] + H+ [extracellular space] => Deoxycytidine [cytosol] + H+ [cytosol]
   Genes: CPMLCC_00257

14. Deoxyribose transport via ABC system
   ATP [cytosol] + Deoxyribose [extracellular space] + H2O [cytosol] => ADP [cytosol] + Deoxyribose [cytosol] + H+ [cytosol] + Phosphate [cytosol]
   Genes: CPMLCC_04027 and CPMLCC_04028 and CPMLCC_04029

15. Deoxyuridine transport in via proton symport
   Deoxyuridine [extracellular space] + H+ [extracellular space] => Deoxyuridine [cytosol] + H+ [cytosol]
   Genes: CPMLCC_00257

16. D lactate transport via proton symport
   H+ [extracellular space] + D-Lactate [extracellular space] => H+ [cytosol] + D-Lactate [cytosol]
   Genes: CPMLCC_02210

17. Ethanol reversible transport
   Ethanol [extracellular space] <=> Ethanol [cytosol]

18. Iron  II  transport
   Fe2+ [extracellular space] => Fe2+ [cytosol]
   Genes: CPMLCC_02685

19. Fructose transport via PEP:Pyr PTS (f6p generating)
   D-Fructose [extracellular space] + Phosphoenolpyruvate [cytosol] => D-Fructose 6-phosphate [cytosol] + Pyruvate [cytosol]
   Genes: CPMLCC_03741

20. Fumarate transport via proton symport (2 H)
   Fumarate [extracellular space] + 2 H+ [extracellular space] => Fumarate [cytosol] + 2 H+ [cytosol]
   Genes: CPMLCC_03789 or CPMLCC_04041

21. D-glucose transport in via proton symport
   D-Glucose [extracellular space] + H+ [extracellular space] => D-Glucose [cytosol] + H+ [cytosol]
   Genes: CPMLCC_00964 or CPMLCC_04330

22. Glyceraldehyde facilitated diffusion
   D-Glyceraldehyde [extracellular space] <=> D-Glyceraldehyde [cytosol]
   Genes: CPMLCC_00541

23. Glycolate transport via diffusion
   Glycolate [extracellular space] <=> Glycolate [cytosol]

24. Glycerol transport via channel
   Glycerol [cytosol] <=> Glycerol [extracellular space]
   Genes: CPMLCC_00541

25. Oxidized glutathione irreversible uniport
   Oxidized glutathione [extracellular space] => Oxidized glutathione [cytosol]

26. H2O transport via diffusion
   H2O [extracellular space] <=> H2O [cytosol]
   Genes: CPMLCC_04330 (can also be spontaneous)

27. Lactose transport via proton symport
   H+ [extracellular space] + Lactose [extracellular space] => H+ [cytosol] + Lactose [cytosol]

28. LYStiDF
   L-Lysine [extracellular space] <=> L-Lysine [cytosol]
   Genes: CPMLCC_01639

29. L lactate reversible transport via proton symport
   H+ [extracellular space] + L-Lactate [extracellular space] => H+ [cytosol] + L-Lactate [cytosol]
   Genes: CPMLCC_02210

30. Malate transport via proton symport (2 H)
   2 H+ [extracellular space] + L-Malate [extracellular space] => 2 H+ [cytosol] + L-Malate [cytosol]
   Genes: CPMLCC_03789 or CPMLCC_04041

31. Sodium transport (uniport)
   Sodium [extracellular space] => Sodium [cytosol]
   Genes: CPMLCC_02802 or CPMLCC_04330

32. Nicotinamide acid uptake
   Nicotinamide [extracellular space] <=> Nicotinamide [cytosol]

33. NO transport (diffusion)
   Nitric oxide [extracellular space] <=> Nitric oxide [cytosol]

34. Ornithine transport via diffusion
   Ornithine [extracellular space] <=> Ornithine [cytosol]
   Genes: CPMLCC_01639

35. Phenylacetaldehyde transport  extracellular
   Phenylacetaldehyde [cytosol] <=> Phenylacetaldehyde [extracellular space]

36. Phosphate reversible transport via symport
   H+ [extracellular space] + Phosphate [extracellular space] => H+ [cytosol] + Phosphate [cytosol]
   Genes: CPMLCC_01990

37. L proline reversible transport via proton symport
   H+ [extracellular space] + L-Proline [extracellular space] => H+ [cytosol] + L-Proline [cytosol]
   Genes: CPMLCC_03383

38. Pyridoxine transport via diffusion
   Pyridoxine [extracellular space] <=> Pyridoxine [cytosol]

39. Pyruvate transport in via proton symport
   H+ [extracellular space] + Pyruvate [extracellular space] => H+ [cytosol] + Pyruvate [cytosol]
   Genes: CPMLCC_02210

40. Spermidine transport in via proton antiport
   H+ [extracellular space] + Spermidine [cytosol] => H+ [cytosol] + Spermidine [extracellular space]
   Genes: CPMLCC_00469

41. Urea transport via facilitate diffusion
   Urea [extracellular space] <=> Urea [cytosol]
   Genes: CPMLCC_00541 or CPMLCC_04330

42. Uridine transport in via proton symport
   H+ [extracellular space] + Uridine [extracellular space] => H+ [cytosol] + Uridine [cytosol]
   Genes: CPMLCC_00257